icosapentaenoate biosynthesis II (6-desaturase, mammals) in an organism or community that the file does not name
Subsystem of L_lactis_3A (DriesClose/Validation-PaRMMoSaHN), a genome-scale metabolic model of an organism or community that the file does not name. It holds 33 reactions and 1 gene.

- ATP + CoA + Butyrate → PPi + H+ + AMP + Butyryl-CoA in the cytosol. Butanoate:CoA ligase (AMP-forming) (EC 6.2.1.2, 6.2.1.3), encoded by EABAIN_03965.
- ATP + CoA + Palmitate → PPi + H+ + AMP + Palmitoyl-CoA in the cytosol. Palmitate:CoA ligase (AMP-forming) (EC 6.2.1.2, 6.2.1.3), encoded by EABAIN_03965.
- ATP + CoA + fa1 → PPi + AMP + fa1coa in the cytosol. FACOAL140(ISO) (EC 6.2.1.2, 6.2.1.3), encoded by EABAIN_03965.
- ATP + CoA + fa4 → PPi + AMP + fa4coa in the cytosol. FACOAL150(anteiso) (EC 6.2.1.2, 6.2.1.3), encoded by EABAIN_03965.
- ATP + CoA + fa3 → PPi + AMP + fa3coa in the cytosol. FACOAL150(ISO) (EC 6.2.1.2, 6.2.1.3), encoded by EABAIN_03965.
- ATP + CoA + fa6 → PPi + AMP + fa6coa in the cytosol. FACOAL160(ISO) (EC 6.2.1.2, 6.2.1.3), encoded by EABAIN_03965.
- ATP + CoA + fa12 → PPi + AMP + fa12coa in the cytosol. FACOAL170(anteiso) (EC 6.2.1.2, 6.2.1.3), encoded by EABAIN_03965.
- ATP + CoA + fa11 → PPi + AMP + fa11coa in the cytosol. FACOAL170(ISO) (EC 6.2.1.2, 6.2.1.3), encoded by EABAIN_03965.
- ATP + CoA + Myristic acid → PPi + H+ + AMP + Myristoyl-CoA in the cytosol. acyl-coenzyme A ligase (EC 6.2.1.2, 6.2.1.3), encoded by EABAIN_03965.
- ATP [cytosol] + CoA [cytosol] + H+ [extracellular space] + Decanoate [extracellular space] → PPi [cytosol] + 2 H+ [cytosol] + AMP [cytosol] + Decanoyl-CoA [cytosol]. fatty-acid-CoA ligase (decanoate transport via vectoral Co-A coupling) (EC 6.2.1.2, 6.2.1.3), encoded by EABAIN_03965.
- ATP [cytosol] + CoA [cytosol] + H+ [extracellular space] + ddca [extracellular space] → PPi [cytosol] + 2 H+ [cytosol] + AMP [cytosol] + Lauroyl-CoA [cytosol]. fatty-acid-CoA ligase (dodecanoate transport via vectoral Co-A coupling) (EC 6.2.1.2, 6.2.1.3), encoded by EABAIN_03965.
- ATP [cytosol] + CoA [cytosol] + H+ [extracellular space] + Myristic acid [extracellular space] → PPi [cytosol] + 2 H+ [cytosol] + AMP [cytosol] + Myristoyl-CoA [cytosol]. fatty-acid-CoA ligase (tetradecanoate transport via vectoral Co-A coupling) (EC 6.2.1.2, 6.2.1.3), encoded by EABAIN_03965.
- ATP [cytosol] + CoA [cytosol] + H+ [extracellular space] + tetradecenoate [extracellular space] → PPi [cytosol] + H+ [cytosol] + AMP [cytosol] + Tetradecenoyl-CoA [cytosol]. fatty-acid-CoA ligase (tetradecenoate transport via vectoral Co-A coupling) (EC 6.2.1.2, 6.2.1.3), encoded by EABAIN_03965.
- ATP [cytosol] + CoA [cytosol] + H+ [extracellular space] + Palmitate [extracellular space] → PPi [cytosol] + 2 H+ [cytosol] + AMP [cytosol] + Palmitoyl-CoA [cytosol]. fatty-acid-CoA ligase (hexadecanoate transport via vectoral Co-A coupling) (EC 6.2.1.2, 6.2.1.3), encoded by EABAIN_03965.
- ATP [cytosol] + CoA [cytosol] + H+ [extracellular space] + hexadecenoate [extracellular space] → PPi [cytosol] + H+ [cytosol] + AMP [cytosol] + Hexadecenoyl-CoA [cytosol]. fatty-acid-CoA ligase (hexadecenoate transport via vectoral Co-A coupling) (EC 6.2.1.2, 6.2.1.3), encoded by EABAIN_03965.
- ATP [cytosol] + CoA [cytosol] + H+ [extracellular space] + ocdca [extracellular space] → PPi [cytosol] + 2 H+ [cytosol] + AMP [cytosol] + strcoa [cytosol]. fatty-acid-CoA ligase (octadecanoate transport via vectoral Co-A coupling) (EC 6.2.1.2, 6.2.1.3), encoded by EABAIN_03965.
- ATP [cytosol] + CoA [cytosol] + H+ [extracellular space] + octadecenoate [extracellular space] → PPi [cytosol] + H+ [cytosol] + AMP [cytosol] + Octadecenoyl-CoA [cytosol]. fatty-acid-CoA ligase (octadecenoate transport via vectoral Co-A coupling) (EC 6.2.1.2, 6.2.1.3), encoded by EABAIN_03965.
- ATP [cytosol] + CoA [cytosol] + H+ [extracellular space] + Hexanoate [extracellular space] → PPi [cytosol] + 2 H+ [cytosol] + AMP [cytosol] + Hexanoyl-CoA [cytosol]. fatty-acid-CoA ligase (hexanoate transport via vectoral Co-A coupling) (EC 6.2.1.2, 6.2.1.3), encoded by EABAIN_03965.
- ATP [cytosol] + CoA [cytosol] + H+ [extracellular space] + octanoate [extracellular space] → PPi [cytosol] + 2 H+ [cytosol] + AMP [cytosol] + Octanoyl-CoA [cytosol]. fatty-acid-CoA ligase (octanoate transport via vectoral Co-A coupling) (EC 6.2.1.2, 6.2.1.3), encoded by EABAIN_03965.
- ATP + CoA + octanoate → PPi + H+ + AMP + Octanoyl-CoA in the cytosol. octanoyl-CoA ligase (EC 6.2.1.2, 6.2.1.3), encoded by EABAIN_03965.
- ATP + CoA + octadecynoate → PPi + AMP + Octadecynoyl-CoA in the cytosol. fatty-acid--CoA ligase (octadecynoate) (EC 6.2.1.2, 6.2.1.3), encoded by EABAIN_03965.
- ATP + CoA + ocdca → PPi + H+ + AMP + strcoa in the cytosol. acyl-coenzyme A ligase (EC 6.2.1.2, 6.2.1.3), encoded by EABAIN_03965.
- ATP + CoA + ddca → PPi + H+ + AMP + Lauroyl-CoA in the cytosol. acyl-coenzyme A ligase (EC 6.2.1.2, 6.2.1.3), encoded by EABAIN_03965.
- ATP + CoA + Decanoate → PPi + H+ + AMP + Decanoyl-CoA in the cytosol. fatty-acid--CoA ligase (decanoate), peroxisomal (EC 6.2.1.2, 6.2.1.3), encoded by EABAIN_03965.
- ATP + CoA + Fatty acid (Iso-C16:1) ⇌ PPi + H+ + AMP + Iso-C16:1 CoA in the cytosol. fatty-acid--CoA ligase (Iso-C16:1) (EC 6.2.1.2, 6.2.1.3), encoded by EABAIN_03965.
- ATP + CoA + Fatty acid (Anteiso-C17:1) ⇌ PPi + H+ + AMP + Anteiso-C17:1 CoA in the cytosol. fatty-acid--CoA ligase (anteiso-C17:1) (EC 6.2.1.2, 6.2.1.3), encoded by EABAIN_03965.
- ATP + CoA + Fatty acid (Iso-C17:1) ⇌ PPi + H+ + AMP + Iso-C17:1 CoA in the cytosol. fatty-acid--CoA ligase (Iso-C17:1) (EC 6.2.1.2, 6.2.1.3), encoded by EABAIN_03965.
- ATP + CoA + fa1 → PPi + AMP + Iso-C14:0 CoA in the cytosol. fatty-acid--CoA ligase (Iso-C14:0) (EC 6.2.1.2, 6.2.1.3), encoded by EABAIN_03965.
- ATP + CoA + fa4 → PPi + AMP + Anteiso-C15:0 CoA in the cytosol. fatty-acid--CoA ligase (anteiso-C15:0) (EC 6.2.1.2, 6.2.1.3), encoded by EABAIN_03965.
- ATP + CoA + fa3 → PPi + AMP + Iso-C15:0 CoA in the cytosol. fatty-acid--CoA ligase (Iso-C15:0) (EC 6.2.1.2, 6.2.1.3), encoded by EABAIN_03965.
- ATP + CoA + fa6 → PPi + AMP + Iso-C16:0 CoA in the cytosol. fatty-acid--CoA ligase (Iso-C16:0) (EC 6.2.1.2, 6.2.1.3), encoded by EABAIN_03965.
- ATP + CoA + fa11 → PPi + AMP + Iso-C17:0 CoA in the cytosol. fatty-acid--CoA ligase (Iso-C17:0) (EC 6.2.1.2, 6.2.1.3), encoded by EABAIN_03965.
- ATP + CoA + Oleate → PPi + H+ + AMP + cis-octadec-9-enoyl-coa in the cytosol. acyl coa transferase (c18:1(c9)) (EC 6.2.1.2, 6.2.1.3), encoded by EABAIN_03965.